Terpenoid backbone biosynthesis - Desulfurococcus amylolyticus DSM 16532
KEGG pathway dfd00900
Organism: Desulfurococcus amylolyticus DSM 16532 (Prokaryotes > Archaea > Thermoproteota > Desulfurococcus)
The steps and any description are KEGG's general ones. This genome's genes are matched to them by orthology.
Class: Metabolism > Metabolism of terpenoids and polyketides

C5 isoprenoid biosynthesis, mevalonate pathway, archaea (module M00849, complete in this genome)
(1) Acetyl-CoA <=> Acetoacetyl-CoA. 2 Acetyl-CoA <=> CoA + Acetoacetyl-CoA (R00238, EC 2.3.1.9). Catalysed by acetyl-CoA C-acetyltransferase: Desfe_0849.
(2) Acetoacetyl-CoA + Acetyl-CoA => (S)-3-Hydroxy-3-methylglutaryl-CoA. (S)-3-Hydroxy-3-methylglutaryl-CoA + CoA <=> Acetyl-CoA + H2O + Acetoacetyl-CoA (R01978, EC 2.3.3.10). Catalysed by hydroxymethylglutaryl-CoA synthase: Desfe_0366.
(3) (S)-3-Hydroxy-3-methylglutaryl-CoA <=> (R)-Mevalonate. (R)-Mevalonate + CoA + 2 NAD+ <=> (S)-3-Hydroxy-3-methylglutaryl-CoA + 2 NADH + 2 H+ (R02081, EC 1.1.1.88). Catalysed by hydroxymethylglutaryl-CoA reductase: Desfe_0787.
(4) (R)-Mevalonate => (R)-5-Phosphomevalonate. ATP + (R)-Mevalonate <=> ADP + (R)-5-Phosphomevalonate (R02245, EC 2.7.1.36). Catalysed by mevalonate kinase: Desfe_0207.
(5) (R)-5-Phosphomevalonate => trans-Anhydromevalonate 5-phosphate. (R)-5-Phosphomevalonate <=> trans-Anhydromevalonate 5-phosphate + H2O (R12894, EC 4.2.1.182). Catalysed by phosphomecalonate degydratase small subunit: Desfe_0217; phosphomecalonate degydratase large subunit: Desfe_0218.
(6) trans-Anhydromevalonate 5-phosphate => Isopentenyl phosphate. trans-Anhydromevalonate 5-phosphate <=> Isopentenyl phosphate + CO2 (R12895, EC 4.1.1.126). Catalysed by flavin prenyltransferase: Desfe_0144; anhydromevalonate phosphate decarboxylase: Desfe_0219.
(7) From the product of step 3: (R)-Mevalonate => (R)-Mevalonate 3-phosphate. Reaction R10779. No gene is listed for this step.
(8) (R)-Mevalonate 3-phosphate => (R)-Mevalonate 3,5-bisphosphate. Reaction R10780. No gene is listed for this step.
(9) (R)-Mevalonate 3,5-bisphosphate => Isopentenyl phosphate. Reaction R10781. No gene is listed for this step.
(10) Isopentenyl phosphate => Isopentenyl diphosphate. ATP + Isopentenyl phosphate <=> ADP + Isopentenyl diphosphate (R10093, EC 2.7.4.26). Catalysed by isopentenyl phosphate kinase: Desfe_0065.
(11) Isopentenyl diphosphate <=> Dimethylallyl diphosphate (R01123, EC 5.3.3.2). Catalysed by isopentenyl-diphosphate Delta-isomerase: Desfe_1451.

C10-C20 isoprenoid biosynthesis, bacteria (module M00364, complete in this genome)
(1) Dimethylallyl diphosphate + Isopentenyl diphosphate => Geranyl diphosphate. Dimethylallyl diphosphate + Isopentenyl diphosphate <=> Diphosphate + Geranyl diphosphate (R01658, EC 2.5.1.1). Catalysed by geranylgeranyl diphosphate synthase, type I: Desfe_0078.
(2) Geranyl diphosphate + Isopentenyl diphosphate => trans,trans-Farnesyl diphosphate. Geranyl diphosphate + Isopentenyl diphosphate <=> Diphosphate + trans,trans-Farnesyl diphosphate (R02003, EC 2.5.1.10). Catalysed by geranylgeranyl diphosphate synthase, type I: Desfe_0078.
(3) trans,trans-Farnesyl diphosphate + Isopentenyl diphosphate => Geranylgeranyl diphosphate. trans,trans-Farnesyl diphosphate + Isopentenyl diphosphate <=> Diphosphate + Geranylgeranyl diphosphate (R02061, EC 2.5.1.29). Catalysed by geranylgeranyl diphosphate synthase, type I: Desfe_0078.

Further reactions
* Geranylgeranyl diphosphate => tritrans,heptacis-Undecaprenyl diphosphate. Geranylgeranyl diphosphate + 7 Isopentenyl diphosphate <=> 7 Diphosphate + tritrans,heptacis-Undecaprenyl diphosphate (R09730, EC 2.5.1.89). Catalysed by tritrans,polycis-undecaprenyl-diphosphate synthase [geranylgeranyl-diphosphate specific]: Desfe_1048.

Modules complete in this genome
* C10-C20 isoprenoid biosynthesis, bacteria (M00364)
* C10-C20 isoprenoid biosynthesis, archaea (M00365)
* C5 isoprenoid biosynthesis, mevalonate pathway, archaea (M00849)
